Histidine metabolism in Corynebacterium accolens
Subsystem of 38284.26 (emmamglass/ProbioticsAndWomensHealth), a genome-scale metabolic model of Corynebacterium accolens. It holds 16 reactions and 19 genes.
The model file names no subsystems; reactions are grouped by the subsystem or pathway that their identifiers have in BiGG, VMH, KEGG or MetaCyc, so a group may be only a fragment of its pathway.
The model names genes by KEGG entries, such as cmin:NCTC10288_01516. These are probably homologs, not this organism's own genes.

1. 4,5-Dihydro-4-oxo-5-imidazolepropanoate hydro-lyase (rxn02085_c), EC 4.2.1.49
   4-Imidazolone-5-propanoate <-> Urocanate + H2O  (cytosol)
   Genes: cmin:NCTC10288_01516

2. 4-imidazolone-5-propanoate amidohydrolase (rxn01642_c), EC 3.5.2.7
   H2O + 4-Imidazolone-5-propanoate -> N-Formimino-L-glutamate  (cytosol)
   Genes: cmin:NCTC10288_01515

3. N-Formimino-L-glutamate iminohydrolase (rxn01640_c), EC 3.5.3.13
   H2O + N-Formimino-L-glutamate <-> N-Formyl-L-glutamate + NH3  (cytosol)
   Genes: mno:Mnod_1040

4. Imidazole acetaldehyde:NAD+ oxidoreductase (rxn32516_c), EC 1.2.1.3
   Imidazole acetaldehyde + H2O + NAD <-> 4-Imidazoleacetate + NADH + 2 H+  (cytosol)
   Genes: sld:T261_0279

5. Phosphoribosyladenosine Triphosphate:Pyrophosphate Phosphoribosyltransferase (rxn19213_c), EC 2.4.2.17
   ATP + PRPP -> PPi + H+ + Phosphoribosyl-ATP  (cytosol)
   Genes: ccj:UL81_06050

6. Phosphoribosyl-Atp Pyrophosphatase (rxn19898_c), EC 3.6.1.31
   Phosphoribosyl-ATP + H2O -> Phosphoribosyl-AMP + PPi + 2 H+  (cytosol)
   Genes: ccj:UL81_06055

7. 1-(5-phospho-D-ribosyl)-AMP 1,6-hydrolase (rxn30697_c), EC 3.5.4.19
   H2O + Phosphoribosyl-AMP <-> phosphoribosylformiminoaicar-phosphate  (cytosol)
   Genes: cstr:CBE89_05335

8. 1-(5-Phosphoribosyl)-5-[(5-Phosphoribosylamino)Methylideneamino]Imidazole-4-Carboxamide Ketol-Isomerase (rxn20608_c), EC 5.3.1.16
   phosphoribosylformiminoaicar-phosphate <-> phosphoribulosylformimino-AICAR-phosphate  (cytosol)
   Genes: meku:HUW50_06035

9. GLUTAMIDOTRANS-RXN (rxn19830_c), EC 2.4.2.-, 4.1.3.-, 4.3.2.10
   phosphoribulosylformimino-AICAR-phosphate + L-Glutamine -> D-erythro-imidazol-glycerol-phosphate + AICAR + L-Glutamate + H+  (cytosol)
   Genes: ccj:UL81_07585 or ccj:UL81_07570

10. 5-Amino-2-oxopentanoate:2-oxoglutarate aminotransferase (rxn38148_c), EC 2.6.1.9
   imidazole acetol-phosphate + L-Glutamate <-> L-histidinol-phosphate + 2-Oxoglutarate  (cytosol)
   Genes: cstr:CBE89_10290 or cfc:CFLV_08045 or cstr:CBE89_00260

11. HISTIDPHOS-RXN (rxn30698_c), EC 3.1.3.15
   H2O + L-histidinol-phosphate -> Phosphate + L-Histidinol  (cytosol)
   Genes: ckp:ckrop_1443 or csp:WM42_0633

12. Histidinol dehydrogenase (rxn19896_c), EC 1.1.1.23
   L-Histidinol + NAD <-> NADH + H+ + L-Histidinal  (cytosol)
   Genes: car:cauri_1625

13. Histidinal dehydrogenase (rxn19892_c), EC 1.1.1.23
   L-Histidinal + H2O + NAD <-> NADH + 2 H+ + L-Histidine  (cytosol)
   Genes: car:cauri_1625

14. L-Histidine Ammonia-Lyase (Urocanate-Forming) (rxn00867_c), EC 4.3.1.3
   L-Histidine -> Urocanate + NH3  (cytosol)
   Genes: cstr:CBE89_08440

15. N-Formimino-L-glutamate formiminohydrolase (rxn01639_c), EC 3.5.3.8
   Formamide + L-Glutamate -> N-Formimino-L-glutamate + H2O  (cytosol)
   Genes: csp:WM42_0346

16. D-erythro-1-(Imidazol-4-yl)glycerol 3-phosphate hydro-lyase (rxn30708_c), EC 4.2.1.19
   D-erythro-imidazol-glycerol-phosphate -> H2O + imidazole acetol-phosphate  (cytosol)
   Genes: ccg:CCASEI_05735